1282.4634 (emmamglass/PATHGENN): Histidine metabolism
Organism: Staphylococcus epidermidis
12 reactions and 14 genes.
The model file names no subsystems; reactions are grouped by the subsystem or pathway that their identifiers have in BiGG, VMH, KEGG or MetaCyc, so a group may be only a fragment of its pathway.
Identifiers like ser:SERP2084 are KEGG genes, often of other species, which seem to stand in for this genome's matching genes.

1. Imidazole acetaldehyde:NAD+ oxidoreductase, EC 1.2.1.3
   Imidazole acetaldehyde + H2O + NAD <=> 4-Imidazoleacetate + NADH + 2 H+  (cytosol)
   Genes: ser:SERP2084 or ser:SERP1729 or sld:T261_0279 or seps:DP17_549

2. Phosphoribosyladenosine Triphosphate:Pyrophosphate Phosphoribosyltransferase, EC 2.4.2.17
   ATP + PRPP => PPi + H+ + Phosphoribosyl-ATP  (cytosol)
   Genes: sep:SE0271

3. Phosphoribosyl-Atp Pyrophosphatase, EC 3.6.1.31
   Phosphoribosyl-ATP + H2O => Phosphoribosyl-AMP + PPi + 2 H+  (cytosol)
   Genes: sep:SE0277

4. 1-(5-phospho-D-ribosyl)-AMP 1,6-hydrolase, EC 3.5.4.19
   H2O + Phosphoribosyl-AMP <=> phosphoribosylformiminoaicar-phosphate  (cytosol)
   Genes: sep:SE0277

5. 1-(5-Phosphoribosyl)-5-[(5-Phosphoribosylamino)Methylideneamino]Imidazole-4-Carboxamide Ketol-Isomerase, EC 5.3.1.16
   phosphoribosylformiminoaicar-phosphate <=> phosphoribulosylformimino-AICAR-phosphate  (cytosol)
   Genes: sep:SE0275

6. GLUTAMIDOTRANS-RXN, EC 2.4.2.-, 4.1.3.-, 4.3.2.10
   L-Glutamine + phosphoribulosylformimino-AICAR-phosphate => D-erythro-imidazol-glycerol-phosphate + L-Glutamate + H+ + AICAR  (cytosol)
   Genes: sep:SE0276 or sep:SE0274

7. 5-Amino-2-oxopentanoate:2-oxoglutarate aminotransferase, EC 2.6.1.9
   imidazole acetol-phosphate + L-Glutamate <=> L-histidinol-phosphate + 2-Oxoglutarate  (cytosol)
   Genes: ser:SERP0387

8. HISTIDPHOS-RXN, EC 3.1.3.15
   H2O + L-histidinol-phosphate => L-Histidinol + Phosphate  (cytosol)
   Genes: mpg:Theba_0771

9. Histidinol dehydrogenase, EC 1.1.1.23
   NAD + L-Histidinol <=> NADH + H+ + L-Histidinal  (cytosol)
   Genes: sep:SE0272

10. Histidinal dehydrogenase, EC 1.1.1.23
   L-Histidinal + H2O + NAD <=> L-Histidine + NADH + 2 H+  (cytosol)
   Genes: sep:SE0272

11. N-Formimino-L-glutamate formiminohydrolase, EC 3.5.3.8
   Formamide + L-Glutamate => N-Formimino-L-glutamate + H2O  (cytosol)
   Genes: ser:SERP1919

12. D-erythro-1-(Imidazol-4-yl)glycerol 3-phosphate hydro-lyase, EC 4.2.1.19
   D-erythro-imidazol-glycerol-phosphate => H2O + imidazole acetol-phosphate  (cytosol)
   Genes: sep:SE0273